Others in Salmonella enterica subsp enterica serovar Montevideo str CT 02035327
Subsystem of AGORA2 Salmonella enterica subsp enterica serovar Montevideo str CT 02035327, a genome-scale metabolic model of Salmonella enterica subsp enterica serovar Montevideo str CT 02035327, version 2.01. It holds 5 reactions and 6 genes.

reaction | equation | compartment | EC | gene rule | PMID
CRNCDH: Carnityl-CoA dehydratse | L-Carnitinyl-CoA <-> crotonobetainyl-CoA + H2O | cytosol | 4.2.1.149 | SEEM5327_RS35275 | -
DHBS: 2,3-dihydroxybenzoate adenylate synthase | 2,3-Dihydroxybenzoate + ATP + H+ -> (2,3-Dihydroxybenzoyl)adenylate + Diphosphate | cytosol | 2.7.7.58 | SEEM5327_RS36195 | -
PRODTHLOX: NADPH protein-disulfide oxidoreductase | NADP+ + Protein dithiol <-> H+ + NADPH + Protein disulfide | cytosol | - | SEEM5327_RS33610 | -
TCBO: Tricarballylate oxidase | Ubiquinone-8 + Tricarballylate -> cis-Aconitate + Ubiquinol-8 | cytosol | - | SEEM5327_RS25020 and SEEM5327_RS25015 | -
TRDOXOX: Peptide-methionine thioredoxin-disulfide S-oxidoreductase | H2O + Peptide-L-methionine + Oxidized thioredoxin <-> Peptide-L-methionine (R)-S-oxide + Reduced thioredoxin | cytosol | - | SEEM5327_RS24665 | -

Genes: SEEM5327_RS35275, SEEM5327_RS36195, SEEM5327_RS33610, SEEM5327_RS25020, SEEM5327_RS25015, SEEM5327_RS24665